Path2Models BMID000000141886: Chloroalkane and chloroalkene degradation
Organism: Streptosporangium roseum (strain ATCC 12428 / DSM 43021 / JCM 3005 / NI 9100)
12 reactions and 16 genes.
The model assigns no subsystems; reactions are grouped by the KEGG pathway of their KEGG reaction, so a group may be only a fragment of its pathway. Arrows are two-way because the pipeline did not curate directions.

- H2O + (E)-1,3-dichloropropene ⇌ H(+) + Cl(-) + 3-chloroprop-2-en-1-ol in the intracellular. trans-1,3-Dichloropropene chlorohydrolase (EC 3.8.1.5), encoded by Sros_7423 or Sros_7956. KEGG R05367.
- H(+) + NADH(2-) + trans-3-Chloroallyl aldehyde ⇌ 3-chloroprop-2-en-1-ol + NAD(+) in the intracellular. trans-3-Chloro-2-propene-1-ol:NAD+ oxidoreductase (EC 1.1.1.1), encoded by Sros_0372 or Sros_1978 or Sros_4103 or Sros_4357 or Sros_6280 or Sros_8254. KEGG R05233.
- H(+) + NADH(2-) + cis-3-Chloroallyl aldehyde ⇌ cis-3-chloroprop-2-en-1-ol + NAD(+) in the intracellular. cis-3-chloro-2-propene-1-ol:NAD+ oxidoreductase (EC 1.1.1.1), encoded by Sros_0372 or Sros_1978 or Sros_4103 or Sros_4357 or Sros_6280 or Sros_8254. KEGG R05234.
- H2O + (Z)-1,3-dichloropropene ⇌ H(+) + Cl(-) + cis-3-chloroprop-2-en-1-ol in the intracellular. cis-1,3-Dichloropropene chlorohydrolase (EC 3.8.1.5), encoded by Sros_7423 or Sros_7956. KEGG R05368.
- H(+) + glycolate + Cl(-) ⇌ chloroacetate + H2O in the intracellular. Chloroacetic acid halidohydrolase (EC 3.8.1.10, 3.8.1.2, 3.8.1.3, 3.8.1.9), encoded by Sros_5417. KEGG R05287.
- 2 H(+) + NADH(2-) + chloroacetate ⇌ chloroacetaldehyde + H2O + NAD(+) in the intracellular. Chloroacetaldehyde:NAD+ oxidoreductase (EC 1.2.1.-, 1.2.1.3), encoded by Sros_6003 or Sros_6477. KEGG R05286.
- H2O + formaldehyde + NAD(+) ⇌ 2 H(+) + NADH(2-) + formate in the intracellular. Formaldehyde:NAD+ oxidoreductase (EC 1.2.1.22, 1.2.1.24, 1.2.1.3, 1.2.1.32, 1.2.1.46, 1.5.1.12), encoded by Sros_3740. KEGG R00604.
- 5 H(+) + 2 formate + 3 Cl(-) + NAD(+) ⇌ H(+) + NADH(2-) + trichloroethene + 2 H2O + dioxygen in the intracellular. toluene dioxygenase (EC 1.14.12.11), encoded by Sros_1897 or Sros_5985. KEGG R09152.
- 4 H(+) + 3 Cl(-) + glyoxylate + NAD(+) ⇌ H(+) + NADH(2-) + trichloroethene + H2O + dioxygen in the intracellular. toluene dioxygenase (EC 1.14.12.11), encoded by Sros_1897 or Sros_5985. KEGG R09151.
- H2O + 1,2-dichloroethane ⇌ H(+) + 2-chloroethanol + Cl(-) in the intracellular. 1,2-Dichloroethane halidohydrolase (EC 3.8.1.5), encoded by Sros_7423 or Sros_7956 or MetaCyc_GI0V_5129_MONOMER or MetaCyc_GI0V_8017_MONOMER. KEGG R05284.
- H2O + trans-3-Chloroallyl aldehyde ⇌ 2 H(+) + 3-chloroacrylate in the intracellular. R05237 (EC 1.2.1.3), encoded by Sros_6003 or Sros_6477. KEGG R05237.
- H2O + cis-3-Chloroallyl aldehyde ⇌ 2 H(+) + cis-3-Chloroacrylic acid in the intracellular. R05238 (EC 1.2.1.3), encoded by Sros_6003 or Sros_6477. KEGG R05238.